Methylglyoxal Metabolism in Achromobacter xylosoxidans
Subsystem of Achromobacter xylosoxidans GCA_001276315.1 (cristalzucsd/Achromobacter_xylosoxidans), a genome-scale metabolic model of Achromobacter xylosoxidans. It holds 6 reactions and 8 genes.
The model file names no subsystems; reactions are grouped by the subsystem or pathway that their identifiers have in BiGG, VMH, KEGG or MetaCyc, so a group may be only a fragment of its pathway.

1. Methylglyoxal synthase (MGSA), EC 4.2.3.3
   Dihydroxyacetone phosphate => Phosphate + Methylglyoxal  (cytoplasm)
   Genes: G_KOQ55633__46__1

2. Lactoylglutathione lyase (LGTHL), EC 4.4.1.5
   Reduced glutathione + Methylglyoxal => (R)-S-Lactoylglutathione  (cytoplasm)
   Genes: G_KOQ56670__46__1

3. Hydroxyacylglutathione hydrolase (GLYOX), EC 3.1.2.6
   (R)-S-Lactoylglutathione + H2O => H+ + Reduced glutathione + D-Lactate  (cytoplasm)
   Genes: G_KOQ60911__46__1

4. Aldose reductase (methylglyoxal) (ALR2), EC 1.1.1.-
   H+ + Methylglyoxal + Nicotinamide adenine dinucleotide phosphate - reduced => Nicotinamide adenine dinucleotide phosphate + Acetol cytosol  (cytoplasm)
   Genes: G_KOQ56111__46__1 or G_KOQ52352__46__1 or G_KOQ55884__46__1

5. D-Lactaldehyde:NAD+ 1-oxidoreductase (LALDO2x), EC 1.1.1.79, 1.1.1.78
   H+ + Methylglyoxal + Nicotinamide adenine dinucleotide - reduced => Nicotinamide adenine dinucleotide + D-Lactaldehyde  (cytoplasm)
   Genes: G_KOQ61256__46__1

6. Aldose reductase (methylglyoxal) (nadh) (ALR2x)
   H+ + Methylglyoxal + Nicotinamide adenine dinucleotide - reduced => Nicotinamide adenine dinucleotide + Acetol cytosol  (cytoplasm)
   Genes: G_KOQ56602__46__1

Genes: G_KOQ55633__46__1, G_KOQ56670__46__1, G_KOQ60911__46__1, G_KOQ56111__46__1, G_KOQ52352__46__1, G_KOQ55884__46__1, G_KOQ61256__46__1, G_KOQ56602__46__1